Path2Models BMID000000141338: Geraniol degradation
Organism: Croceibacter atlanticus (strain ATCC BAA-628 / HTCC2559 / KCTC 12090)
3 reactions and 2 genes.
The model assigns no subsystems; reactions are grouped by the KEGG pathway of their KEGG reaction, so a group may be only a fragment of its pathway. Arrows are two-way because the pipeline did not curate directions.

- CoA + 5-methyl-3-oxo-4-hexenoyl-CoA <-> acetyl-CoA(4-) + 3-methylbut-2-enoyl-CoA in the intracellular. 3-methylcrotonyl-CoA:acetyl-CoA C-acyltransferase (EC 2.3.1.16), encoded by CA2559_RS06190 [CA2559_06175].
- CoA + 7-methyl-3-oxooct-6-enoyl-CoA OK <-> acetyl-CoA(4-) + 5-methylhex-4-enoyl-CoA in the intracellular. 7-methyl-3-oxo-6-octenoyl-CoA:acetyl-CoA C-acyltransferase (EC 2.3.1.-, 2.3.1.16), encoded by CA2559_RS06190 [CA2559_06175].
- 4 H(+) + acetate + 7-methyl-3-oxooct-6-enoyl-CoA OK <-> 4 H(+) + 3-hydroxy-3-(4-methylpent-3-en-1-yl)glutaryl-CoA(5-) in the intracellular. 3-hydroxy-3-(4-methylpent-3-en-1-yl)glutaryl-CoA acetate-lyase (7-methyl-3-oxooct-6-enoyl-CoA-forming) (EC 4.1.3.26, 4.1.3.4), encoded by CA2559_RS08365 [CA2559_08456].